2-acylglycerol O-acyltransferase 2 (gene MOGAT2, UniProt Q3SYC2, HMDBP03089, locus 11q13.5); also called Acyl-CoA:monoacylglycerol acyltransferase 2, Diacylglycerol O-acyltransferase candidate 5, Diacylglycerol acyltransferase 2-like protein 5, MGAT2, Monoacylglycerol O-acyltransferase 2, hDC5, hMGAT2 (part 42 of 49)

Organism: Homo sapiens

Associated metabolites:
PA(20:3(5Z,8Z,11Z)/22:0); PA(20:3(5Z,8Z,11Z)/22:1(13Z)); PA(20:3(5Z,8Z,11Z)/22:2(13Z,16Z)); PA(20:3(5Z,8Z,11Z)/22:4(7Z,10Z,13Z,16Z)); PA(20:3(5Z,8Z,11Z)/22:5(4Z,7Z,10Z,13Z,16Z)); PA(20:3(5Z,8Z,11Z)/22:5(4Z,7Z,10Z,13Z,19Z)-O(16,17)); PA(20:3(5Z,8Z,11Z)/22:5(7Z,10Z,13Z,16Z,19Z)); PA(20:3(5Z,8Z,11Z)/22:6(4Z,7Z,10Z,12E,16Z,19Z)-OH(14)); PA(20:3(5Z,8Z,11Z)/22:6(4Z,7Z,10Z,13E,15E,19Z)-OH(17)); PA(20:3(5Z,8Z,11Z)/22:6(4Z,7Z,10Z,13Z,16Z,19Z)); PA(20:3(5Z,8Z,11Z)/22:6(4Z,7Z,11E,13Z,15E,19Z)-2OH(10S,17)); PA(20:3(5Z,8Z,11Z)/22:6(4Z,8Z,10Z,13Z,16Z,19Z)-OH(7)); PA(20:3(5Z,8Z,11Z)/22:6(5Z,7Z,10Z,13Z,16Z,19Z)-OH(4)); PA(20:3(5Z,8Z,11Z)/22:6(5Z,8E,10Z,13Z,15E,19Z)-2OH(7S, 17S)); PA(20:3(5Z,8Z,11Z)/24:0); PA(20:3(5Z,8Z,11Z)/24:1(15Z)); PA(20:3(5Z,8Z,11Z)/5-iso PGF2VI); PA(20:3(5Z,8Z,11Z)/6 keto-PGF1alpha); PA(20:3(5Z,8Z,11Z)/LTE4); PA(20:3(5Z,8Z,11Z)/PGD1); PA(20:3(5Z,8Z,11Z)/PGD2); PA(20:3(5Z,8Z,11Z)/PGE1); PA(20:3(5Z,8Z,11Z)/PGE2); PA(20:3(5Z,8Z,11Z)/PGF1alpha); PA(20:3(5Z,8Z,11Z)/PGF2alpha); PA(20:3(5Z,8Z,11Z)/PGJ2); PA(20:3(5Z,8Z,11Z)/TXB2); PA(20:3(5Z,8Z,14Z)-O(11S,12R)/10:0); PA(20:3(5Z,8Z,14Z)-O(11S,12R)/12:0); PA(20:3(5Z,8Z,14Z)-O(11S,12R)/13:0); PA(20:3(5Z,8Z,14Z)-O(11S,12R)/14:0); PA(20:3(5Z,8Z,14Z)-O(11S,12R)/14:1(9Z)); PA(20:3(5Z,8Z,14Z)-O(11S,12R)/15:0); PA(20:3(5Z,8Z,14Z)-O(11S,12R)/16:0); PA(20:3(5Z,8Z,14Z)-O(11S,12R)/16:1(9Z)); PA(20:3(5Z,8Z,14Z)-O(11S,12R)/17:0); PA(20:3(5Z,8Z,14Z)-O(11S,12R)/18:0); PA(20:3(5Z,8Z,14Z)-O(11S,12R)/18:1(11Z)); PA(20:3(5Z,8Z,14Z)-O(11S,12R)/18:1(9Z)); PA(20:3(5Z,8Z,14Z)-O(11S,12R)/18:2(9Z,11Z)); PA(20:3(5Z,8Z,14Z)-O(11S,12R)/18:2(9Z,12Z)); PA(20:3(5Z,8Z,14Z)-O(11S,12R)/18:3(6Z,9Z,12Z)); PA(20:3(5Z,8Z,14Z)-O(11S,12R)/18:3(9Z,12Z,15Z)); PA(20:3(5Z,8Z,14Z)-O(11S,12R)/18:4(6Z,9Z,12Z,15Z)); PA(20:3(5Z,8Z,14Z)-O(11S,12R)/19:0); PA(20:3(5Z,8Z,14Z)-O(11S,12R)/19:2(10Z,13Z)); PA(20:3(5Z,8Z,14Z)-O(11S,12R)/20:0); PA(20:3(5Z,8Z,14Z)-O(11S,12R)/20:1(11Z)); PA(20:3(5Z,8Z,14Z)-O(11S,12R)/20:2(11Z,14Z)); PA(20:3(5Z,8Z,14Z)-O(11S,12R)/20:3(5Z,8Z,11Z)); PA(20:3(5Z,8Z,14Z)-O(11S,12R)/20:3(8Z,11Z,14Z)); PA(20:3(5Z,8Z,14Z)-O(11S,12R)/20:4(5Z,8Z,11Z,14Z)); PA(20:3(5Z,8Z,14Z)-O(11S,12R)/20:4(8Z,11Z,14Z,17Z)); PA(20:3(5Z,8Z,14Z)-O(11S,12R)/20:5(5Z,8Z,11Z,14Z,17Z)); PA(20:3(5Z,8Z,14Z)-O(11S,12R)/21:0); PA(20:3(5Z,8Z,14Z)-O(11S,12R)/22:0); PA(20:3(5Z,8Z,14Z)-O(11S,12R)/22:1(13Z)); PA(20:3(5Z,8Z,14Z)-O(11S,12R)/22:2(13Z,16Z)); PA(20:3(5Z,8Z,14Z)-O(11S,12R)/22:4(7Z,10Z,13Z,16Z)); PA(20:3(5Z,8Z,14Z)-O(11S,12R)/22:5(4Z,7Z,10Z,13Z,16Z)); PA(20:3(5Z,8Z,14Z)-O(11S,12R)/22:5(7Z,10Z,13Z,16Z,19Z)); PA(20:3(5Z,8Z,14Z)-O(11S,12R)/22:6(4Z,7Z,10Z,13Z,16Z,19Z)); PA(20:3(5Z,8Z,14Z)-O(11S,12R)/24:0); PA(20:3(5Z,8Z,14Z)-O(11S,12R)/24:1(15Z)); PA(20:3(5Z,8Z,14Z)-O(11S,12R)/2:0); PA(20:3(5Z,8Z,14Z)-O(11S,12R)/8:0); PA(20:3(5Z,8Z,14Z)-O(11S,12R)/a-13:0); PA(20:3(5Z,8Z,14Z)-O(11S,12R)/a-15:0); PA(20:3(5Z,8Z,14Z)-O(11S,12R)/a-17:0); PA(20:3(5Z,8Z,14Z)-O(11S,12R)/a-21:0); PA(20:3(5Z,8Z,14Z)-O(11S,12R)/a-25:0); PA(20:3(5Z,8Z,14Z)-O(11S,12R)/i-12:0); PA(20:3(5Z,8Z,14Z)-O(11S,12R)/i-13:0); PA(20:3(5Z,8Z,14Z)-O(11S,12R)/i-14:0); PA(20:3(5Z,8Z,14Z)-O(11S,12R)/i-15:0); PA(20:3(5Z,8Z,14Z)-O(11S,12R)/i-16:0); PA(20:3(5Z,8Z,14Z)-O(11S,12R)/i-17:0); PA(20:3(5Z,8Z,14Z)-O(11S,12R)/i-18:0); PA(20:3(5Z,8Z,14Z)-O(11S,12R)/i-19:0); PA(20:3(5Z,8Z,14Z)-O(11S,12R)/i-20:0); PA(20:3(5Z,8Z,14Z)-O(11S,12R)/i-21:0); PA(20:3(5Z,8Z,14Z)-O(11S,12R)/i-22:0); PA(20:3(5Z,8Z,14Z)-O(11S,12R)/i-24:0); PA(20:3(5Z,8Z,14Z)-O(11S,12R)/P-16:0); PA(20:3(6,8,11)-OH(5)/10:0); PA(20:3(6,8,11)-OH(5)/12:0); PA(20:3(6,8,11)-OH(5)/13:0); PA(20:3(6,8,11)-OH(5)/14:0); PA(20:3(6,8,11)-OH(5)/14:1(9Z)); PA(20:3(6,8,11)-OH(5)/15:0); PA(20:3(6,8,11)-OH(5)/16:0); PA(20:3(6,8,11)-OH(5)/16:1(9Z)); PA(20:3(6,8,11)-OH(5)/17:0); PA(20:3(6,8,11)-OH(5)/18:0); PA(20:3(6,8,11)-OH(5)/18:1(11Z)); PA(20:3(6,8,11)-OH(5)/18:1(9Z)); PA(20:3(6,8,11)-OH(5)/18:2(9Z,11Z)); PA(20:3(6,8,11)-OH(5)/18:2(9Z,12Z)); PA(20:3(6,8,11)-OH(5)/18:3(6Z,9Z,12Z)); PA(20:3(6,8,11)-OH(5)/18:3(9Z,12Z,15Z)); PA(20:3(6,8,11)-OH(5)/18:4(6Z,9Z,12Z,15Z)); PA(20:3(6,8,11)-OH(5)/19:0); PA(20:3(6,8,11)-OH(5)/19:2(10Z,13Z)); PA(20:3(6,8,11)-OH(5)/20:0); PA(20:3(6,8,11)-OH(5)/20:1(11Z)); PA(20:3(6,8,11)-OH(5)/20:2(11Z,14Z)); PA(20:3(6,8,11)-OH(5)/20:3(5Z,8Z,11Z)); PA(20:3(6,8,11)-OH(5)/20:3(8Z,11Z,14Z)); PA(20:3(6,8,11)-OH(5)/20:4(5Z,8Z,11Z,14Z)); PA(20:3(6,8,11)-OH(5)/20:4(8Z,11Z,14Z,17Z)); PA(20:3(6,8,11)-OH(5)/20:5(5Z,8Z,11Z,14Z,17Z)); PA(20:3(6,8,11)-OH(5)/21:0); PA(20:3(6,8,11)-OH(5)/22:0); PA(20:3(6,8,11)-OH(5)/22:1(13Z)); PA(20:3(6,8,11)-OH(5)/22:2(13Z,16Z)); PA(20:3(6,8,11)-OH(5)/22:4(7Z,10Z,13Z,16Z)); PA(20:3(6,8,11)-OH(5)/22:5(4Z,7Z,10Z,13Z,16Z)); PA(20:3(6,8,11)-OH(5)/22:5(7Z,10Z,13Z,16Z,19Z)); PA(20:3(6,8,11)-OH(5)/22:6(4Z,7Z,10Z,13Z,16Z,19Z)); PA(20:3(6,8,11)-OH(5)/24:0); PA(20:3(6,8,11)-OH(5)/24:1(15Z)); PA(20:3(6,8,11)-OH(5)/2:0); PA(20:3(6,8,11)-OH(5)/8:0); PA(20:3(6,8,11)-OH(5)/a-13:0); PA(20:3(6,8,11)-OH(5)/a-15:0); PA(20:3(6,8,11)-OH(5)/a-17:0); PA(20:3(6,8,11)-OH(5)/a-21:0); PA(20:3(6,8,11)-OH(5)/a-25:0); PA(20:3(6,8,11)-OH(5)/i-12:0); PA(20:3(6,8,11)-OH(5)/i-13:0); PA(20:3(6,8,11)-OH(5)/i-14:0); PA(20:3(6,8,11)-OH(5)/i-15:0); PA(20:3(6,8,11)-OH(5)/i-16:0); PA(20:3(6,8,11)-OH(5)/i-17:0); PA(20:3(6,8,11)-OH(5)/i-18:0); PA(20:3(6,8,11)-OH(5)/i-19:0); PA(20:3(6,8,11)-OH(5)/i-20:0); PA(20:3(6,8,11)-OH(5)/i-21:0); PA(20:3(6,8,11)-OH(5)/i-22:0); PA(20:3(6,8,11)-OH(5)/i-24:0); PA(20:3(6,8,11)-OH(5)/P-16:0); PA(20:3(8Z,11Z,14Z)-2OH(5,6)/10:0); PA(20:3(8Z,11Z,14Z)-2OH(5,6)/12:0); PA(20:3(8Z,11Z,14Z)-2OH(5,6)/13:0); PA(20:3(8Z,11Z,14Z)-2OH(5,6)/14:0); PA(20:3(8Z,11Z,14Z)-2OH(5,6)/14:1(9Z)); PA(20:3(8Z,11Z,14Z)-2OH(5,6)/15:0); PA(20:3(8Z,11Z,14Z)-2OH(5,6)/16:0); PA(20:3(8Z,11Z,14Z)-2OH(5,6)/16:1(9Z)); PA(20:3(8Z,11Z,14Z)-2OH(5,6)/17:0); PA(20:3(8Z,11Z,14Z)-2OH(5,6)/18:0); PA(20:3(8Z,11Z,14Z)-2OH(5,6)/18:1(11Z)); PA(20:3(8Z,11Z,14Z)-2OH(5,6)/18:1(9Z)); PA(20:3(8Z,11Z,14Z)-2OH(5,6)/18:2(9Z,11Z)); PA(20:3(8Z,11Z,14Z)-2OH(5,6)/18:2(9Z,12Z)); PA(20:3(8Z,11Z,14Z)-2OH(5,6)/18:3(6Z,9Z,12Z)); PA(20:3(8Z,11Z,14Z)-2OH(5,6)/18:3(9Z,12Z,15Z)); PA(20:3(8Z,11Z,14Z)-2OH(5,6)/18:4(6Z,9Z,12Z,15Z)); PA(20:3(8Z,11Z,14Z)-2OH(5,6)/19:0); PA(20:3(8Z,11Z,14Z)-2OH(5,6)/19:2(10Z,13Z)); PA(20:3(8Z,11Z,14Z)-2OH(5,6)/20:0); PA(20:3(8Z,11Z,14Z)-2OH(5,6)/20:1(11Z)); PA(20:3(8Z,11Z,14Z)-2OH(5,6)/20:2(11Z,14Z)); PA(20:3(8Z,11Z,14Z)-2OH(5,6)/20:3(5Z,8Z,11Z)); PA(20:3(8Z,11Z,14Z)-2OH(5,6)/20:3(8Z,11Z,14Z)); PA(20:3(8Z,11Z,14Z)-2OH(5,6)/20:4(5Z,8Z,11Z,14Z)); PA(20:3(8Z,11Z,14Z)-2OH(5,6)/20:4(8Z,11Z,14Z,17Z)); PA(20:3(8Z,11Z,14Z)-2OH(5,6)/20:5(5Z,8Z,11Z,14Z,17Z)); PA(20:3(8Z,11Z,14Z)-2OH(5,6)/21:0); PA(20:3(8Z,11Z,14Z)-2OH(5,6)/22:0); PA(20:3(8Z,11Z,14Z)-2OH(5,6)/22:1(13Z)); PA(20:3(8Z,11Z,14Z)-2OH(5,6)/22:2(13Z,16Z)); PA(20:3(8Z,11Z,14Z)-2OH(5,6)/22:4(7Z,10Z,13Z,16Z)); PA(20:3(8Z,11Z,14Z)-2OH(5,6)/22:5(4Z,7Z,10Z,13Z,16Z)); PA(20:3(8Z,11Z,14Z)-2OH(5,6)/22:5(7Z,10Z,13Z,16Z,19Z)); PA(20:3(8Z,11Z,14Z)-2OH(5,6)/22:6(4Z,7Z,10Z,13Z,16Z,19Z)); PA(20:3(8Z,11Z,14Z)-2OH(5,6)/24:0); PA(20:3(8Z,11Z,14Z)-2OH(5,6)/24:1(15Z)); PA(20:3(8Z,11Z,14Z)-2OH(5,6)/2:0); PA(20:3(8Z,11Z,14Z)-2OH(5,6)/8:0); PA(20:3(8Z,11Z,14Z)-2OH(5,6)/a-13:0); PA(20:3(8Z,11Z,14Z)-2OH(5,6)/a-15:0); PA(20:3(8Z,11Z,14Z)-2OH(5,6)/a-17:0); PA(20:3(8Z,11Z,14Z)-2OH(5,6)/a-21:0); PA(20:3(8Z,11Z,14Z)-2OH(5,6)/a-25:0); PA(20:3(8Z,11Z,14Z)-2OH(5,6)/i-12:0); PA(20:3(8Z,11Z,14Z)-2OH(5,6)/i-13:0); PA(20:3(8Z,11Z,14Z)-2OH(5,6)/i-14:0); PA(20:3(8Z,11Z,14Z)-2OH(5,6)/i-15:0); PA(20:3(8Z,11Z,14Z)-2OH(5,6)/i-16:0); PA(20:3(8Z,11Z,14Z)-2OH(5,6)/i-17:0); PA(20:3(8Z,11Z,14Z)-2OH(5,6)/i-18:0); PA(20:3(8Z,11Z,14Z)-2OH(5,6)/i-19:0); PA(20:3(8Z,11Z,14Z)-2OH(5,6)/i-20:0); PA(20:3(8Z,11Z,14Z)-2OH(5,6)/i-21:0); PA(20:3(8Z,11Z,14Z)-2OH(5,6)/i-22:0); PA(20:3(8Z,11Z,14Z)-2OH(5,6)/i-24:0); PA(20:3(8Z,11Z,14Z)-2OH(5,6)/P-16:0); PA(20:3(8Z,11Z,14Z)-O(5,6)/10:0); PA(20:3(8Z,11Z,14Z)-O(5,6)/12:0); PA(20:3(8Z,11Z,14Z)-O(5,6)/13:0); PA(20:3(8Z,11Z,14Z)-O(5,6)/14:0); PA(20:3(8Z,11Z,14Z)-O(5,6)/14:1(9Z)); PA(20:3(8Z,11Z,14Z)-O(5,6)/15:0); PA(20:3(8Z,11Z,14Z)-O(5,6)/16:0); PA(20:3(8Z,11Z,14Z)-O(5,6)/16:1(9Z)); PA(20:3(8Z,11Z,14Z)-O(5,6)/17:0); PA(20:3(8Z,11Z,14Z)-O(5,6)/18:0); PA(20:3(8Z,11Z,14Z)-O(5,6)/18:1(11Z)); PA(20:3(8Z,11Z,14Z)-O(5,6)/18:1(9Z)); PA(20:3(8Z,11Z,14Z)-O(5,6)/18:2(9Z,11Z)); PA(20:3(8Z,11Z,14Z)-O(5,6)/18:2(9Z,12Z)); PA(20:3(8Z,11Z,14Z)-O(5,6)/18:3(6Z,9Z,12Z)); PA(20:3(8Z,11Z,14Z)-O(5,6)/18:3(9Z,12Z,15Z)); PA(20:3(8Z,11Z,14Z)-O(5,6)/18:4(6Z,9Z,12Z,15Z)); PA(20:3(8Z,11Z,14Z)-O(5,6)/19:0); PA(20:3(8Z,11Z,14Z)-O(5,6)/19:2(10Z,13Z)); PA(20:3(8Z,11Z,14Z)-O(5,6)/20:0); PA(20:3(8Z,11Z,14Z)-O(5,6)/20:1(11Z)); PA(20:3(8Z,11Z,14Z)-O(5,6)/20:2(11Z,14Z)); PA(20:3(8Z,11Z,14Z)-O(5,6)/20:3(5Z,8Z,11Z)); PA(20:3(8Z,11Z,14Z)-O(5,6)/20:3(8Z,11Z,14Z)); PA(20:3(8Z,11Z,14Z)-O(5,6)/20:4(5Z,8Z,11Z,14Z)); PA(20:3(8Z,11Z,14Z)-O(5,6)/20:4(8Z,11Z,14Z,17Z)); PA(20:3(8Z,11Z,14Z)-O(5,6)/20:5(5Z,8Z,11Z,14Z,17Z)); PA(20:3(8Z,11Z,14Z)-O(5,6)/21:0); PA(20:3(8Z,11Z,14Z)-O(5,6)/22:0); PA(20:3(8Z,11Z,14Z)-O(5,6)/22:1(13Z)); PA(20:3(8Z,11Z,14Z)-O(5,6)/22:2(13Z,16Z)); PA(20:3(8Z,11Z,14Z)-O(5,6)/22:4(7Z,10Z,13Z,16Z)); PA(20:3(8Z,11Z,14Z)-O(5,6)/22:5(4Z,7Z,10Z,13Z,16Z)); PA(20:3(8Z,11Z,14Z)-O(5,6)/22:5(7Z,10Z,13Z,16Z,19Z)); PA(20:3(8Z,11Z,14Z)-O(5,6)/22:6(4Z,7Z,10Z,13Z,16Z,19Z)); PA(20:3(8Z,11Z,14Z)-O(5,6)/24:0); PA(20:3(8Z,11Z,14Z)-O(5,6)/24:1(15Z)); PA(20:3(8Z,11Z,14Z)-O(5,6)/2:0); PA(20:3(8Z,11Z,14Z)-O(5,6)/8:0); PA(20:3(8Z,11Z,14Z)-O(5,6)/a-13:0); PA(20:3(8Z,11Z,14Z)-O(5,6)/a-15:0); PA(20:3(8Z,11Z,14Z)-O(5,6)/a-17:0); PA(20:3(8Z,11Z,14Z)-O(5,6)/a-21:0); PA(20:3(8Z,11Z,14Z)-O(5,6)/a-25:0); PA(20:3(8Z,11Z,14Z)-O(5,6)/i-12:0); PA(20:3(8Z,11Z,14Z)-O(5,6)/i-13:0); PA(20:3(8Z,11Z,14Z)-O(5,6)/i-14:0); PA(20:3(8Z,11Z,14Z)-O(5,6)/i-15:0); PA(20:3(8Z,11Z,14Z)-O(5,6)/i-16:0); PA(20:3(8Z,11Z,14Z)-O(5,6)/i-17:0); PA(20:3(8Z,11Z,14Z)-O(5,6)/i-18:0); PA(20:3(8Z,11Z,14Z)-O(5,6)/i-19:0); PA(20:3(8Z,11Z,14Z)-O(5,6)/i-20:0); PA(20:3(8Z,11Z,14Z)-O(5,6)/i-21:0); PA(20:3(8Z,11Z,14Z)-O(5,6)/i-22:0); PA(20:3(8Z,11Z,14Z)-O(5,6)/i-24:0); PA(20:3(8Z,11Z,14Z)-O(5,6)/P-16:0); PA(20:3(8Z,11Z,14Z)/14:0); PA(20:3(8Z,11Z,14Z)/14:1(9Z)); PA(20:3(8Z,11Z,14Z)/15:0); PA(20:3(8Z,11Z,14Z)/16:0); PA(20:3(8Z,11Z,14Z)/16:1(9Z)); PA(20:3(8Z,11Z,14Z)/18:0); PA(20:3(8Z,11Z,14Z)/18:1(11Z)); PA(20:3(8Z,11Z,14Z)/18:1(12Z)-2OH(9,10)); PA(20:3(8Z,11Z,14Z)/18:1(12Z)-O(9S,10R)); PA(20:3(8Z,11Z,14Z)/18:1(9Z)); PA(20:3(8Z,11Z,14Z)/18:1(9Z)-O(12,13)); PA(20:3(8Z,11Z,14Z)/18:2(10E,12Z)+=O(9)); PA(20:3(8Z,11Z,14Z)/18:2(9Z,11E)+=O(13)); PA(20:3(8Z,11Z,14Z)/18:2(9Z,12Z)); PA(20:3(8Z,11Z,14Z)/18:3(10,12,15)-OH(9)); PA(20:3(8Z,11Z,14Z)/18:3(6Z,9Z,12Z)); PA(20:3(8Z,11Z,14Z)/18:3(9,11,15)-OH(13)); PA(20:3(8Z,11Z,14Z)/18:3(9Z,12Z,15Z)); PA(20:3(8Z,11Z,14Z)/18:4(6Z,9Z,12Z,15Z)); PA(20:3(8Z,11Z,14Z)/20:0); PA(20:3(8Z,11Z,14Z)/20:1(11Z)); PA(20:3(8Z,11Z,14Z)/20:2(11Z,14Z)); PA(20:3(8Z,11Z,14Z)/20:3(5Z,11Z,14Z)-O(8,9)); PA(20:3(8Z,11Z,14Z)/20:3(5Z,8Z,11Z)); PA(20:3(8Z,11Z,14Z)/20:3(5Z,8Z,11Z)-O(14R,15S)); PA(20:3(8Z,11Z,14Z)/20:3(5Z,8Z,14Z)-O(11S,12R)); PA(20:3(8Z,11Z,14Z)/20:3(6,8,11)-OH(5)); PA(20:3(8Z,11Z,14Z)/20:3(8Z,11Z,14Z)); PA(20:3(8Z,11Z,14Z)/20:3(8Z,11Z,14Z)-2OH(5,6)); PA(20:3(8Z,11Z,14Z)/20:3(8Z,11Z,14Z)-O(5,6)); PA(20:3(8Z,11Z,14Z)/20:4(5E,8Z,12Z,14Z)-OH(11R)); PA(20:3(8Z,11Z,14Z)/20:4(5Z,7E,11Z,14Z)-OH(9)); PA(20:3(8Z,11Z,14Z)/20:4(5Z,8Z,10E,14Z)-OH(12S)); PA(20:3(8Z,11Z,14Z)/20:4(5Z,8Z,11Z,13E)+=O(15)); PA(20:3(8Z,11Z,14Z)/20:4(5Z,8Z,11Z,13E)-OH(15S)); PA(20:3(8Z,11Z,14Z)/20:4(5Z,8Z,11Z,14Z)); PA(20:3(8Z,11Z,14Z)/20:4(5Z,8Z,11Z,14Z)-OH(16R)); PA(20:3(8Z,11Z,14Z)/20:4(5Z,8Z,11Z,14Z)-OH(17)); PA(20:3(8Z,11Z,14Z)/20:4(5Z,8Z,11Z,14Z)-OH(18R)); PA(20:3(8Z,11Z,14Z)/20:4(5Z,8Z,11Z,14Z)-OH(19S)); PA(20:3(8Z,11Z,14Z)/20:4(5Z,8Z,11Z,14Z)-OH(20)); PA(20:3(8Z,11Z,14Z)/20:4(6E,8Z,11Z,13E)-2OH(5S,15S)); PA(20:3(8Z,11Z,14Z)/20:4(6E,8Z,11Z,14Z)+=O(5)); PA(20:3(8Z,11Z,14Z)/20:4(6E,8Z,11Z,14Z)-OH(5S)); PA(20:3(8Z,11Z,14Z)/20:4(6Z,8E,10E,14Z)-2OH(5S,12R)); PA(20:3(8Z,11Z,14Z)/20:4(7E,9E,11Z,13E)-3OH(5S,6R,15S)); PA(20:3(8Z,11Z,14Z)/20:4(8Z,11Z,14Z,17Z)); PA(20:3(8Z,11Z,14Z)/20:4(8Z,11Z,14Z,17Z)-2OH(5S,6R)); PA(20:3(8Z,11Z,14Z)/20:5(5Z,8Z,10E,14Z,17Z)-OH(12)); PA(20:3(8Z,11Z,14Z)/20:5(5Z,8Z,11Z,14Z,16E)-OH(18)); PA(20:3(8Z,11Z,14Z)/20:5(5Z,8Z,11Z,14Z,16E)-OH(18R)); PA(20:3(8Z,11Z,14Z)/20:5(5Z,8Z,11Z,14Z,17Z)); PA(20:3(8Z,11Z,14Z)/20:5(6E,8Z,11Z,14Z,17Z)-OH(5)); PA(20:3(8Z,11Z,14Z)/20:5(7Z,9Z,11E,13E,17Z)-3OH(5,6,15)); PA(20:3(8Z,11Z,14Z)/22:0); PA(20:3(8Z,11Z,14Z)/22:1(13Z)); PA(20:3(8Z,11Z,14Z)/22:2(13Z,16Z)); PA(20:3(8Z,11Z,14Z)/22:4(7Z,10Z,13Z,16Z)); PA(20:3(8Z,11Z,14Z)/22:5(4Z,7Z,10Z,13Z,16Z)); PA(20:3(8Z,11Z,14Z)/22:5(4Z,7Z,10Z,13Z,19Z)-O(16,17)); PA(20:3(8Z,11Z,14Z)/22:5(7Z,10Z,13Z,16Z,19Z)); PA(20:3(8Z,11Z,14Z)/22:6(4Z,7Z,10Z,12E,16Z,19Z)-OH(14)); PA(20:3(8Z,11Z,14Z)/22:6(4Z,7Z,10Z,13E,15E,19Z)-OH(17)); PA(20:3(8Z,11Z,14Z)/22:6(4Z,7Z,10Z,13Z,16Z,19Z)); PA(20:3(8Z,11Z,14Z)/22:6(4Z,7Z,11E,13Z,15E,19Z)-2OH(10S,17)); PA(20:3(8Z,11Z,14Z)/22:6(4Z,8Z,10Z,13Z,16Z,19Z)-OH(7)); PA(20:3(8Z,11Z,14Z)/22:6(5Z,7Z,10Z,13Z,16Z,19Z)-OH(4)); PA(20:3(8Z,11Z,14Z)/22:6(5Z,8E,10Z,13Z,15E,19Z)-2OH(7S, 17S)); PA(20:3(8Z,11Z,14Z)/24:0); PA(20:3(8Z,11Z,14Z)/24:1(15Z)); PA(20:3(8Z,11Z,14Z)/5-iso PGF2VI); PA(20:3(8Z,11Z,14Z)/6 keto-PGF1alpha); PA(20:3(8Z,11Z,14Z)/LTE4); PA(20:3(8Z,11Z,14Z)/PGD1); PA(20:3(8Z,11Z,14Z)/PGD2); PA(20:3(8Z,11Z,14Z)/PGE1); PA(20:3(8Z,11Z,14Z)/PGE2); PA(20:3(8Z,11Z,14Z)/PGF1alpha); PA(20:3(8Z,11Z,14Z)/PGF2alpha); PA(20:3(8Z,11Z,14Z)/PGJ2); PA(20:3(8Z,11Z,14Z)/TXB2); PA(20:4(5E,8Z,12Z,14Z)-OH(11R)/10:0); PA(20:4(5E,8Z,12Z,14Z)-OH(11R)/12:0); PA(20:4(5E,8Z,12Z,14Z)-OH(11R)/13:0); PA(20:4(5E,8Z,12Z,14Z)-OH(11R)/14:0); PA(20:4(5E,8Z,12Z,14Z)-OH(11R)/14:1(9Z)); PA(20:4(5E,8Z,12Z,14Z)-OH(11R)/15:0); PA(20:4(5E,8Z,12Z,14Z)-OH(11R)/16:0); PA(20:4(5E,8Z,12Z,14Z)-OH(11R)/16:1(9Z)); PA(20:4(5E,8Z,12Z,14Z)-OH(11R)/17:0); PA(20:4(5E,8Z,12Z,14Z)-OH(11R)/18:0); PA(20:4(5E,8Z,12Z,14Z)-OH(11R)/18:1(11Z)); PA(20:4(5E,8Z,12Z,14Z)-OH(11R)/18:1(9Z)); PA(20:4(5E,8Z,12Z,14Z)-OH(11R)/18:2(9Z,11Z)); PA(20:4(5E,8Z,12Z,14Z)-OH(11R)/18:2(9Z,12Z)); PA(20:4(5E,8Z,12Z,14Z)-OH(11R)/18:3(6Z,9Z,12Z)); PA(20:4(5E,8Z,12Z,14Z)-OH(11R)/18:3(9Z,12Z,15Z)); PA(20:4(5E,8Z,12Z,14Z)-OH(11R)/18:4(6Z,9Z,12Z,15Z)); PA(20:4(5E,8Z,12Z,14Z)-OH(11R)/19:0); PA(20:4(5E,8Z,12Z,14Z)-OH(11R)/19:2(10Z,13Z)); PA(20:4(5E,8Z,12Z,14Z)-OH(11R)/20:0); PA(20:4(5E,8Z,12Z,14Z)-OH(11R)/20:1(11Z)); PA(20:4(5E,8Z,12Z,14Z)-OH(11R)/20:2(11Z,14Z)); PA(20:4(5E,8Z,12Z,14Z)-OH(11R)/20:3(5Z,8Z,11Z)); PA(20:4(5E,8Z,12Z,14Z)-OH(11R)/20:3(8Z,11Z,14Z)); PA(20:4(5E,8Z,12Z,14Z)-OH(11R)/20:4(5Z,8Z,11Z,14Z)); PA(20:4(5E,8Z,12Z,14Z)-OH(11R)/20:4(8Z,11Z,14Z,17Z)); PA(20:4(5E,8Z,12Z,14Z)-OH(11R)/20:5(5Z,8Z,11Z,14Z,17Z)); PA(20:4(5E,8Z,12Z,14Z)-OH(11R)/21:0); PA(20:4(5E,8Z,12Z,14Z)-OH(11R)/22:0); PA(20:4(5E,8Z,12Z,14Z)-OH(11R)/22:1(13Z)); PA(20:4(5E,8Z,12Z,14Z)-OH(11R)/22:2(13Z,16Z)); PA(20:4(5E,8Z,12Z,14Z)-OH(11R)/22:4(7Z,10Z,13Z,16Z)); PA(20:4(5E,8Z,12Z,14Z)-OH(11R)/22:5(4Z,7Z,10Z,13Z,16Z)); PA(20:4(5E,8Z,12Z,14Z)-OH(11R)/22:5(7Z,10Z,13Z,16Z,19Z)); PA(20:4(5E,8Z,12Z,14Z)-OH(11R)/22:6(4Z,7Z,10Z,13Z,16Z,19Z)); PA(20:4(5E,8Z,12Z,14Z)-OH(11R)/24:0); PA(20:4(5E,8Z,12Z,14Z)-OH(11R)/24:1(15Z)); PA(20:4(5E,8Z,12Z,14Z)-OH(11R)/2:0); PA(20:4(5E,8Z,12Z,14Z)-OH(11R)/8:0); PA(20:4(5E,8Z,12Z,14Z)-OH(11R)/a-13:0); PA(20:4(5E,8Z,12Z,14Z)-OH(11R)/a-15:0); PA(20:4(5E,8Z,12Z,14Z)-OH(11R)/a-17:0); PA(20:4(5E,8Z,12Z,14Z)-OH(11R)/a-21:0); PA(20:4(5E,8Z,12Z,14Z)-OH(11R)/a-25:0); PA(20:4(5E,8Z,12Z,14Z)-OH(11R)/i-12:0); PA(20:4(5E,8Z,12Z,14Z)-OH(11R)/i-13:0); PA(20:4(5E,8Z,12Z,14Z)-OH(11R)/i-14:0); PA(20:4(5E,8Z,12Z,14Z)-OH(11R)/i-15:0); PA(20:4(5E,8Z,12Z,14Z)-OH(11R)/i-16:0); PA(20:4(5E,8Z,12Z,14Z)-OH(11R)/i-17:0); PA(20:4(5E,8Z,12Z,14Z)-OH(11R)/i-18:0); PA(20:4(5E,8Z,12Z,14Z)-OH(11R)/i-19:0); PA(20:4(5E,8Z,12Z,14Z)-OH(11R)/i-20:0); PA(20:4(5E,8Z,12Z,14Z)-OH(11R)/i-21:0); PA(20:4(5E,8Z,12Z,14Z)-OH(11R)/i-22:0); PA(20:4(5E,8Z,12Z,14Z)-OH(11R)/i-24:0); PA(20:4(5E,8Z,12Z,14Z)-OH(11R)/P-16:0); PA(20:4(5Z,7E,11Z,14Z)-OH(9)/10:0); PA(20:4(5Z,7E,11Z,14Z)-OH(9)/12:0); PA(20:4(5Z,7E,11Z,14Z)-OH(9)/13:0); PA(20:4(5Z,7E,11Z,14Z)-OH(9)/14:0); PA(20:4(5Z,7E,11Z,14Z)-OH(9)/14:1(9Z)); PA(20:4(5Z,7E,11Z,14Z)-OH(9)/15:0); PA(20:4(5Z,7E,11Z,14Z)-OH(9)/16:0); PA(20:4(5Z,7E,11Z,14Z)-OH(9)/16:1(9Z)); PA(20:4(5Z,7E,11Z,14Z)-OH(9)/17:0); PA(20:4(5Z,7E,11Z,14Z)-OH(9)/18:0); PA(20:4(5Z,7E,11Z,14Z)-OH(9)/18:1(11Z)); PA(20:4(5Z,7E,11Z,14Z)-OH(9)/18:1(9Z)); PA(20:4(5Z,7E,11Z,14Z)-OH(9)/18:2(9Z,11Z)); PA(20:4(5Z,7E,11Z,14Z)-OH(9)/18:2(9Z,12Z)); PA(20:4(5Z,7E,11Z,14Z)-OH(9)/18:3(6Z,9Z,12Z)); PA(20:4(5Z,7E,11Z,14Z)-OH(9)/18:3(9Z,12Z,15Z)); PA(20:4(5Z,7E,11Z,14Z)-OH(9)/18:4(6Z,9Z,12Z,15Z)); PA(20:4(5Z,7E,11Z,14Z)-OH(9)/19:0); PA(20:4(5Z,7E,11Z,14Z)-OH(9)/19:2(10Z,13Z)); PA(20:4(5Z,7E,11Z,14Z)-OH(9)/20:0); PA(20:4(5Z,7E,11Z,14Z)-OH(9)/20:1(11Z)); PA(20:4(5Z,7E,11Z,14Z)-OH(9)/20:2(11Z,14Z)); PA(20:4(5Z,7E,11Z,14Z)-OH(9)/20:3(5Z,8Z,11Z)); PA(20:4(5Z,7E,11Z,14Z)-OH(9)/20:3(8Z,11Z,14Z)); PA(20:4(5Z,7E,11Z,14Z)-OH(9)/20:4(5Z,8Z,11Z,14Z)); PA(20:4(5Z,7E,11Z,14Z)-OH(9)/20:4(8Z,11Z,14Z,17Z)); PA(20:4(5Z,7E,11Z,14Z)-OH(9)/20:5(5Z,8Z,11Z,14Z,17Z)); PA(20:4(5Z,7E,11Z,14Z)-OH(9)/21:0); PA(20:4(5Z,7E,11Z,14Z)-OH(9)/22:0); PA(20:4(5Z,7E,11Z,14Z)-OH(9)/22:1(13Z)); PA(20:4(5Z,7E,11Z,14Z)-OH(9)/22:2(13Z,16Z)); PA(20:4(5Z,7E,11Z,14Z)-OH(9)/22:4(7Z,10Z,13Z,16Z)); PA(20:4(5Z,7E,11Z,14Z)-OH(9)/22:5(4Z,7Z,10Z,13Z,16Z)); PA(20:4(5Z,7E,11Z,14Z)-OH(9)/22:5(7Z,10Z,13Z,16Z,19Z)); PA(20:4(5Z,7E,11Z,14Z)-OH(9)/22:6(4Z,7Z,10Z,13Z,16Z,19Z)); PA(20:4(5Z,7E,11Z,14Z)-OH(9)/24:0); PA(20:4(5Z,7E,11Z,14Z)-OH(9)/24:1(15Z)); PA(20:4(5Z,7E,11Z,14Z)-OH(9)/2:0); PA(20:4(5Z,7E,11Z,14Z)-OH(9)/8:0); PA(20:4(5Z,7E,11Z,14Z)-OH(9)/a-13:0); PA(20:4(5Z,7E,11Z,14Z)-OH(9)/a-15:0); PA(20:4(5Z,7E,11Z,14Z)-OH(9)/a-17:0); PA(20:4(5Z,7E,11Z,14Z)-OH(9)/a-21:0); PA(20:4(5Z,7E,11Z,14Z)-OH(9)/a-25:0); PA(20:4(5Z,7E,11Z,14Z)-OH(9)/i-12:0); PA(20:4(5Z,7E,11Z,14Z)-OH(9)/i-13:0); PA(20:4(5Z,7E,11Z,14Z)-OH(9)/i-14:0); PA(20:4(5Z,7E,11Z,14Z)-OH(9)/i-15:0); PA(20:4(5Z,7E,11Z,14Z)-OH(9)/i-16:0); PA(20:4(5Z,7E,11Z,14Z)-OH(9)/i-17:0); PA(20:4(5Z,7E,11Z,14Z)-OH(9)/i-18:0); PA(20:4(5Z,7E,11Z,14Z)-OH(9)/i-19:0); PA(20:4(5Z,7E,11Z,14Z)-OH(9)/i-20:0); PA(20:4(5Z,7E,11Z,14Z)-OH(9)/i-21:0); PA(20:4(5Z,7E,11Z,14Z)-OH(9)/i-22:0); PA(20:4(5Z,7E,11Z,14Z)-OH(9)/i-24:0); PA(20:4(5Z,7E,11Z,14Z)-OH(9)/P-16:0); PA(20:4(5Z,8Z,10E,14Z)-OH(12S)/10:0); PA(20:4(5Z,8Z,10E,14Z)-OH(12S)/12:0); PA(20:4(5Z,8Z,10E,14Z)-OH(12S)/13:0); PA(20:4(5Z,8Z,10E,14Z)-OH(12S)/14:0); PA(20:4(5Z,8Z,10E,14Z)-OH(12S)/14:1(9Z)); PA(20:4(5Z,8Z,10E,14Z)-OH(12S)/15:0); PA(20:4(5Z,8Z,10E,14Z)-OH(12S)/16:0); PA(20:4(5Z,8Z,10E,14Z)-OH(12S)/16:1(9Z)); PA(20:4(5Z,8Z,10E,14Z)-OH(12S)/17:0); PA(20:4(5Z,8Z,10E,14Z)-OH(12S)/18:0); PA(20:4(5Z,8Z,10E,14Z)-OH(12S)/18:1(11Z)); PA(20:4(5Z,8Z,10E,14Z)-OH(12S)/18:1(9Z)); PA(20:4(5Z,8Z,10E,14Z)-OH(12S)/18:2(9Z,11Z)); PA(20:4(5Z,8Z,10E,14Z)-OH(12S)/18:2(9Z,12Z)); PA(20:4(5Z,8Z,10E,14Z)-OH(12S)/18:3(6Z,9Z,12Z)); PA(20:4(5Z,8Z,10E,14Z)-OH(12S)/18:3(9Z,12Z,15Z)); PA(20:4(5Z,8Z,10E,14Z)-OH(12S)/18:4(6Z,9Z,12Z,15Z)); PA(20:4(5Z,8Z,10E,14Z)-OH(12S)/19:0); PA(20:4(5Z,8Z,10E,14Z)-OH(12S)/19:2(10Z,13Z)); PA(20:4(5Z,8Z,10E,14Z)-OH(12S)/20:0); PA(20:4(5Z,8Z,10E,14Z)-OH(12S)/20:1(11Z)); PA(20:4(5Z,8Z,10E,14Z)-OH(12S)/20:2(11Z,14Z)); PA(20:4(5Z,8Z,10E,14Z)-OH(12S)/20:3(5Z,8Z,11Z)); PA(20:4(5Z,8Z,10E,14Z)-OH(12S)/20:3(8Z,11Z,14Z)); PA(20:4(5Z,8Z,10E,14Z)-OH(12S)/20:4(5Z,8Z,11Z,14Z)); PA(20:4(5Z,8Z,10E,14Z)-OH(12S)/20:4(8Z,11Z,14Z,17Z)); PA(20:4(5Z,8Z,10E,14Z)-OH(12S)/20:5(5Z,8Z,11Z,14Z,17Z)); PA(20:4(5Z,8Z,10E,14Z)-OH(12S)/21:0); PA(20:4(5Z,8Z,10E,14Z)-OH(12S)/22:0); PA(20:4(5Z,8Z,10E,14Z)-OH(12S)/22:1(13Z)); PA(20:4(5Z,8Z,10E,14Z)-OH(12S)/22:2(13Z,16Z)); PA(20:4(5Z,8Z,10E,14Z)-OH(12S)/22:4(7Z,10Z,13Z,16Z)); PA(20:4(5Z,8Z,10E,14Z)-OH(12S)/22:5(4Z,7Z,10Z,13Z,16Z)); PA(20:4(5Z,8Z,10E,14Z)-OH(12S)/22:5(7Z,10Z,13Z,16Z,19Z)); PA(20:4(5Z,8Z,10E,14Z)-OH(12S)/22:6(4Z,7Z,10Z,13Z,16Z,19Z)); PA(20:4(5Z,8Z,10E,14Z)-OH(12S)/24:0); PA(20:4(5Z,8Z,10E,14Z)-OH(12S)/24:1(15Z)); PA(20:4(5Z,8Z,10E,14Z)-OH(12S)/2:0); PA(20:4(5Z,8Z,10E,14Z)-OH(12S)/8:0); PA(20:4(5Z,8Z,10E,14Z)-OH(12S)/a-13:0); PA(20:4(5Z,8Z,10E,14Z)-OH(12S)/a-15:0); PA(20:4(5Z,8Z,10E,14Z)-OH(12S)/a-17:0); PA(20:4(5Z,8Z,10E,14Z)-OH(12S)/a-21:0); PA(20:4(5Z,8Z,10E,14Z)-OH(12S)/a-25:0); PA(20:4(5Z,8Z,10E,14Z)-OH(12S)/i-12:0); PA(20:4(5Z,8Z,10E,14Z)-OH(12S)/i-13:0); PA(20:4(5Z,8Z,10E,14Z)-OH(12S)/i-14:0); PA(20:4(5Z,8Z,10E,14Z)-OH(12S)/i-15:0); PA(20:4(5Z,8Z,10E,14Z)-OH(12S)/i-16:0); PA(20:4(5Z,8Z,10E,14Z)-OH(12S)/i-17:0); PA(20:4(5Z,8Z,10E,14Z)-OH(12S)/i-18:0); PA(20:4(5Z,8Z,10E,14Z)-OH(12S)/i-19:0); PA(20:4(5Z,8Z,10E,14Z)-OH(12S)/i-20:0); PA(20:4(5Z,8Z,10E,14Z)-OH(12S)/i-21:0); PA(20:4(5Z,8Z,10E,14Z)-OH(12S)/i-22:0); PA(20:4(5Z,8Z,10E,14Z)-OH(12S)/i-24:0); PA(20:4(5Z,8Z,10E,14Z)-OH(12S)/P-16:0); PA(20:4(5Z,8Z,11Z,13E)+=O(15)/10:0); PA(20:4(5Z,8Z,11Z,13E)+=O(15)/12:0); PA(20:4(5Z,8Z,11Z,13E)+=O(15)/13:0); PA(20:4(5Z,8Z,11Z,13E)+=O(15)/14:0); PA(20:4(5Z,8Z,11Z,13E)+=O(15)/14:1(9Z)); PA(20:4(5Z,8Z,11Z,13E)+=O(15)/15:0); PA(20:4(5Z,8Z,11Z,13E)+=O(15)/16:0); PA(20:4(5Z,8Z,11Z,13E)+=O(15)/16:1(9Z)); PA(20:4(5Z,8Z,11Z,13E)+=O(15)/17:0); PA(20:4(5Z,8Z,11Z,13E)+=O(15)/18:0); PA(20:4(5Z,8Z,11Z,13E)+=O(15)/18:1(11Z)); PA(20:4(5Z,8Z,11Z,13E)+=O(15)/18:1(9Z)); PA(20:4(5Z,8Z,11Z,13E)+=O(15)/18:2(9Z,11Z)); PA(20:4(5Z,8Z,11Z,13E)+=O(15)/18:2(9Z,12Z)); PA(20:4(5Z,8Z,11Z,13E)+=O(15)/18:3(6Z,9Z,12Z)); PA(20:4(5Z,8Z,11Z,13E)+=O(15)/18:3(9Z,12Z,15Z)); PA(20:4(5Z,8Z,11Z,13E)+=O(15)/18:4(6Z,9Z,12Z,15Z)); PA(20:4(5Z,8Z,11Z,13E)+=O(15)/19:0); PA(20:4(5Z,8Z,11Z,13E)+=O(15)/19:2(10Z,13Z)); PA(20:4(5Z,8Z,11Z,13E)+=O(15)/20:0); PA(20:4(5Z,8Z,11Z,13E)+=O(15)/20:1(11Z)); PA(20:4(5Z,8Z,11Z,13E)+=O(15)/20:2(11Z,14Z)); PA(20:4(5Z,8Z,11Z,13E)+=O(15)/20:3(5Z,8Z,11Z)); PA(20:4(5Z,8Z,11Z,13E)+=O(15)/20:3(8Z,11Z,14Z)); PA(20:4(5Z,8Z,11Z,13E)+=O(15)/20:4(5Z,8Z,11Z,14Z)); PA(20:4(5Z,8Z,11Z,13E)+=O(15)/20:4(8Z,11Z,14Z,17Z)); PA(20:4(5Z,8Z,11Z,13E)+=O(15)/20:5(5Z,8Z,11Z,14Z,17Z)); PA(20:4(5Z,8Z,11Z,13E)+=O(15)/21:0); PA(20:4(5Z,8Z,11Z,13E)+=O(15)/22:0); PA(20:4(5Z,8Z,11Z,13E)+=O(15)/22:1(13Z)); PA(20:4(5Z,8Z,11Z,13E)+=O(15)/22:2(13Z,16Z)); PA(20:4(5Z,8Z,11Z,13E)+=O(15)/22:4(7Z,10Z,13Z,16Z)); PA(20:4(5Z,8Z,11Z,13E)+=O(15)/22:5(4Z,7Z,10Z,13Z,16Z)); PA(20:4(5Z,8Z,11Z,13E)+=O(15)/22:5(7Z,10Z,13Z,16Z,19Z)); PA(20:4(5Z,8Z,11Z,13E)+=O(15)/22:6(4Z,7Z,10Z,13Z,16Z,19Z)); PA(20:4(5Z,8Z,11Z,13E)+=O(15)/24:0); PA(20:4(5Z,8Z,11Z,13E)+=O(15)/24:1(15Z)); PA(20:4(5Z,8Z,11Z,13E)+=O(15)/2:0); PA(20:4(5Z,8Z,11Z,13E)+=O(15)/8:0); PA(20:4(5Z,8Z,11Z,13E)+=O(15)/a-13:0); PA(20:4(5Z,8Z,11Z,13E)+=O(15)/a-15:0); PA(20:4(5Z,8Z,11Z,13E)+=O(15)/a-17:0); PA(20:4(5Z,8Z,11Z,13E)+=O(15)/a-21:0); PA(20:4(5Z,8Z,11Z,13E)+=O(15)/a-25:0); PA(20:4(5Z,8Z,11Z,13E)+=O(15)/i-12:0); PA(20:4(5Z,8Z,11Z,13E)+=O(15)/i-13:0); PA(20:4(5Z,8Z,11Z,13E)+=O(15)/i-14:0); PA(20:4(5Z,8Z,11Z,13E)+=O(15)/i-15:0); PA(20:4(5Z,8Z,11Z,13E)+=O(15)/i-16:0); PA(20:4(5Z,8Z,11Z,13E)+=O(15)/i-17:0); PA(20:4(5Z,8Z,11Z,13E)+=O(15)/i-18:0); PA(20:4(5Z,8Z,11Z,13E)+=O(15)/i-19:0); PA(20:4(5Z,8Z,11Z,13E)+=O(15)/i-20:0)